A KEGG organism pathway
Organism: Serratia plymuthica S13 (Prokaryotes > Bacteria > Enterobacteria > Serratia)
Genes are placed on KEGG's reference pathway by orthology. The organism may not use every step.

## Genes
* M621_11320: endonuclease IV [K10773; EC 3.2.2.-, 4.2.99.18]
* M621_19525: uracil-DNA glycosylase [K03648; EC 3.2.2.27]
* M621_21425: adenine DNA glycosylase [K03575; EC 3.2.2.31]
* M621_25200: 5-hydroxymethyluracil DNA glycosylase [K10563; EC 3.2.2.23, 4.2.99.18]
* M621_06345: endoribonuclease SymE [K05522; EC 3.2.2.-, 4.2.99.18]
* M621_18860: Ada [K13529; EC 3.2.2.21]
* M621_00110: DNA-3-methyladenine glycosylase [K01246; EC 3.2.2.20]
* M621_22400: DNA glycosylase [K03649; EC 3.2.2.28]
* M621_13955: exonuclease III [K01142; EC 3.1.11.2]
* M621_17115: endonuclease V [K01151; EC 3.1.21.2]
* M621_25390: DNA polymerase I [K02335; EC 2.7.7.7]
* M621_20665: ssDNA exonuclease RecJ [K07462; EC 3.1.-.-]
* ligA (M621_18285): NAD-dependent DNA ligase LigA [K01972; EC 6.5.1.2]
* M621_25280: DNA ligase [K01972; EC 6.5.1.2]

The pathway described above: Base excision repair - Serratia plymuthica S13
KEGG pathway sry03410
Class: Genetic Information Processing > Replication and repair

Base excision repair (BER) is the predominant DNA damage repair pathway for the processing of small base lesions, derived from oxidation and alkylation damages. BER is normally defined as DNA repair initiated by lesion-specific DNA glycosylases and completed by either of the two sub-pathways: short-patch BER where only one nucleotide is replaced and long-patch BER where 2-13 nucleotides are replaced. Each sub-pathway of BER relies on the formation of protein complexes that assemble at the site of the DNA lesion and facilitate repair in a coordinated fashion. This process of complex formation appears to provide an increase in specificity and efficiency to the BER pathway, thereby facilitating the maintenance of genome integrity by preventing the accumulation of highly toxic repair intermediates.
